One subsystem of GCA_042849935.1 (dienerlab/2026_strain_course), a genome-scale metabolic model of an organism or community that the file does not name: 28 reactions and 15 genes.

1. Ethanol:NAD+ oxidoreductase, EC 1.1.1.1
   NAD + Ethanol <-> H+ + NADH + Acetaldehyde  (cytosol)
   Genes: BAABZL010000001_1_1626 or BAABZL010000001_1_2250 or BAABZL010000001_1_370 or BAABZL010000001_1_4025 or BAABZL010000001_1_4303 or BAABZL010000001_1_5797 or BAABZL010000001_1_5799

2. (2R,3S)-3-methylmalate:NAD+ oxidoreductase, EC 1.1.1.85
   NAD + D-erythro-3-Methylmalate -> CO2 + NADH + 2-Oxobutyrate  (cytosol)
   Genes: BAABZL010000001_1_1019 or BAABZL010000001_1_4448

3. Glycerol:NAD+ oxidoreductase, EC 1.1.1.1
   NAD + Glycerol <-> H+ + NADH + D-Glyceraldehyde  (cytosol)
   Genes: BAABZL010000001_1_1626 or BAABZL010000001_1_2250 or BAABZL010000001_1_370 or BAABZL010000001_1_4025 or BAABZL010000001_1_4303 or BAABZL010000001_1_5133 or BAABZL010000001_1_5797 or BAABZL010000001_1_5799

4. acetyl-CoA:3-methyl-2-oxobutanoate C-acetyltransferase (thioester-hydrolysing, carboxymethyl-forming), EC 2.3.3.13
   H2O + Acetyl-CoA + 3-Methyl-2-oxobutanoate -> H+ + CoA + 2-Isopropylmalate  (cytosol)
   Genes: BAABZL010000001_1_689

5. 2-Isopropylmalate hydro-lyase, EC 4.2.1.33
   2-Isopropylmalate <-> H2O + 2-Isopropylmaleate  (cytosol)
   Genes: (BAABZL010000001_1_2294 or BAABZL010000001_1_2296 or BAABZL010000001_1_2327) and BAABZL010000001_1_2295

6. 3-Isopropylmalate hydro-lyase, EC 4.2.1.33
   3-Isopropylmalate <-> H2O + 2-Isopropylmaleate  (cytosol)
   Genes: (BAABZL010000001_1_2294 or BAABZL010000001_1_2296 or BAABZL010000001_1_2327) and BAABZL010000001_1_2295

7. 3-isopropylmalate dehydratase, EC 4.2.1.33
   2-Isopropylmalate <-> 3-Isopropylmalate  (cytosol)
   Genes: (BAABZL010000001_1_2294 or BAABZL010000001_1_2296 or BAABZL010000001_1_2327) and BAABZL010000001_1_2295

8. 3-Isopropylmalate:NAD+ oxidoreductase, EC 1.1.1.85
   NAD + 3-Isopropylmalate <-> H+ + NADH + 2-isopropyl-3-oxosuccinate  (cytosol)
   Genes: BAABZL010000001_1_1019 or BAABZL010000001_1_4448

9. 2-Oxo-4-methyl-3-carboxypentanoate decarboxylation, EC 1.1.1.85
   H+ + 2-isopropyl-3-oxosuccinate -> CO2 + 4MOP  (cytosol)

10. 4-Methyl-2-oxopentanoate decarboxylase, EC 4.1.1.72
   H+ + 4MOP -> CO2 + 3-Methylbutanal  (cytosol)

11. 3-Methylbutanol:NAD(P) oxidoreductase, EC 1.1.1.1
   NAD + Isoamyl alcohol <-> H+ + NADH + 3-Methylbutanal  (cytosol)
   Genes: BAABZL010000001_1_1626 or BAABZL010000001_1_2250 or BAABZL010000001_1_370 or BAABZL010000001_1_4025 or BAABZL010000001_1_4303 or BAABZL010000001_1_5797 or BAABZL010000001_1_5799

12. 3-isopropylmalate dehydrogenase, EC 1.1.1.85
   NAD + 3-Isopropylmalate -> CO2 + NADH + 4MOP  (cytosol)
   Genes: BAABZL010000001_1_1019 or BAABZL010000001_1_4448

13. Retinol:NAD+ oxidoreductase, EC 1.1.1.1
   NAD + Retinol <-> H+ + NADH + Retinal  (cytosol)
   Genes: BAABZL010000001_1_1626 or BAABZL010000001_1_2250 or BAABZL010000001_1_370 or BAABZL010000001_1_4025 or BAABZL010000001_1_4303 or BAABZL010000001_1_5797 or BAABZL010000001_1_5799

14. (R)-Mevalonate:NAD+ oxidoreductase, EC 1.1.1.1
   NADH + Mevaldate -> NAD + Mevalonic acid  (cytosol)
   Genes: BAABZL010000001_1_1626 or BAABZL010000001_1_2250 or BAABZL010000001_1_370 or BAABZL010000001_1_4025 or BAABZL010000001_1_4303 or BAABZL010000001_1_5797 or BAABZL010000001_1_5799

15. Propane-1,3-diol:NAD+ 1-oxidoreductase, EC 1.1.1.1
   H+ + NADH + Propanal <-> NAD + Optal  (cytosol)
   Genes: BAABZL010000001_1_1626 or BAABZL010000001_1_2250 or BAABZL010000001_1_370 or BAABZL010000001_1_4025 or BAABZL010000001_1_4303 or BAABZL010000001_1_5797 or BAABZL010000001_1_5799

16. Phenylethylalcohol:NAD+ oxidoreductase, EC 1.1.1.1
   NAD + 2-phenylethanol <-> H+ + NADH + alpha-Tolualdehyde  (cytosol)
   Genes: BAABZL010000001_1_1626 or BAABZL010000001_1_2250 or BAABZL010000001_1_370 or BAABZL010000001_1_4025 or BAABZL010000001_1_4303 or BAABZL010000001_1_5797 or BAABZL010000001_1_5799

17. (3S)-3-Methyl-2-oxopentanoate carboxy-lyase, EC 4.1.1.72
   H+ + 3MOP -> CO2 + 2-Methylbutanal  (cytosol)

18. 4-Hydroxyphenylethanol:NAD+ oxidoreductase, EC 1.1.1.1
   NAD + Tyrosol <-> H+ + NADH + 4-Hydroxyphenylacetaldehyde  (cytosol)
   Genes: BAABZL010000001_1_1626 or BAABZL010000001_1_2250 or BAABZL010000001_1_370 or BAABZL010000001_1_4025 or BAABZL010000001_1_4303 or BAABZL010000001_1_5797 or BAABZL010000001_1_5799

19. rxn03282, EC 1.1.1.1
   NAD + 5beta-Cholestane-3alpha,7alpha,26-triol <-> H+ + NADH + 3alpha,7alpha-Dihydroxy-5beta-cholestan-26-al  (cytosol)
   Genes: BAABZL010000001_1_1626 or BAABZL010000001_1_2250 or BAABZL010000001_1_370 or BAABZL010000001_1_4025 or BAABZL010000001_1_4303 or BAABZL010000001_1_5797 or BAABZL010000001_1_5799

20. 3,4-Dihydroxyphenylethyleneglycol:NAD+ oxidoreductase, EC 1.1.1.1
   NAD + 3,4-Dihydroxyphenylethyleneglycol <-> H+ + NADH + 3,4-Dihydroxymandelaldehyde  (cytosol)
   Genes: BAABZL010000001_1_1626 or BAABZL010000001_1_2250 or BAABZL010000001_1_370 or BAABZL010000001_1_4025 or BAABZL010000001_1_4303 or BAABZL010000001_1_5797 or BAABZL010000001_1_5799

21. 1-hydroxymethylnaphthalene:NAD+ oxidoreductase, EC 1.1.1.1
   NAD + 1-Naphthalenemethanol <-> H+ + NADH + 1-Naphthaldehyde  (cytosol)
   Genes: BAABZL010000001_1_1626 or BAABZL010000001_1_2250 or BAABZL010000001_1_370 or BAABZL010000001_1_4025 or BAABZL010000001_1_4303 or BAABZL010000001_1_5797 or BAABZL010000001_1_5799

22. (2-naphthyl)methanol:NAD+ oxidoreductase, EC 1.1.1.1
   NAD + (2-Naphthyl)methanol <-> H+ + NADH + 2-Naphthaldehyde  (cytosol)
   Genes: BAABZL010000001_1_1626 or BAABZL010000001_1_2250 or BAABZL010000001_1_370 or BAABZL010000001_1_4025 or BAABZL010000001_1_4303 or BAABZL010000001_1_5797 or BAABZL010000001_1_5799

23. Trichloroethanol:NAD+ oxidoreductase, EC 1.1.1.1
   H+ + NADH + Chloral hydrate -> H2O + NAD + Trichloroethanol  (cytosol)
   Genes: BAABZL010000001_1_1626 or BAABZL010000001_1_2250 or BAABZL010000001_1_370 or BAABZL010000001_1_4025 or BAABZL010000001_1_4303 or BAABZL010000001_1_5797 or BAABZL010000001_1_5799

24. alcophosphamide:NAD+ oxidoreductase, EC 1.1.1.1
   H+ + NADH + Aldophosphamide <-> NAD + Alcophosphamide  (cytosol)
   Genes: BAABZL010000001_1_1626 or BAABZL010000001_1_2250 or BAABZL010000001_1_370 or BAABZL010000001_1_4025 or BAABZL010000001_1_4303 or BAABZL010000001_1_5797 or BAABZL010000001_1_5799

25. 2-phenyl-1,3-propanediol monocarbamate:NAD+ oxidoreductase, EC 1.1.1.1
   NAD + 2-Phenyl-1,3-propanediol monocarbamate <-> H+ + NADH + 3-Carbamoyl-2-phenylpropionaldehyde  (cytosol)
   Genes: BAABZL010000001_1_1626 or BAABZL010000001_1_2250 or BAABZL010000001_1_370 or BAABZL010000001_1_4025 or BAABZL010000001_1_4303 or BAABZL010000001_1_5797 or BAABZL010000001_1_5799

26. 4-hydroxy-5-phenyltetrahydro-1,3-oxazin-2-one:NAD+ oxidoreductase, EC 1.1.1.1
   NAD + 4-Hydroxy-5-phenyltetrahydro-1,3-oxazin-2-one <-> H+ + NADH + 5-Phenyl-1,3-oxazinane-2,4-dione  (cytosol)
   Genes: BAABZL010000001_1_1626 or BAABZL010000001_1_2250 or BAABZL010000001_1_370 or BAABZL010000001_1_4025 or BAABZL010000001_1_4303 or BAABZL010000001_1_5797 or BAABZL010000001_1_5799

27. trans-3-Chloro-2-propene-1-ol:NAD+ oxidoreductase, EC 1.1.1.1
   NAD + trans-3-Chloro-2-propene-1-ol <-> H+ + NADH + 3-Chloroallyl aldehyde  (cytosol)
   Genes: BAABZL010000001_1_1626 or BAABZL010000001_1_2250 or BAABZL010000001_1_370 or BAABZL010000001_1_4025 or BAABZL010000001_1_4303 or BAABZL010000001_1_5797 or BAABZL010000001_1_5799

28. cis-3-Chloro-2-propene-1-ol:NAD+ oxidoreductase, EC 1.1.1.1
   NAD + cis-3-Chloro-2-propene-1-ol <-> H+ + NADH + cis-3-Chloroallyl aldehyde  (cytosol)
   Genes: BAABZL010000001_1_1626 or BAABZL010000001_1_2250 or BAABZL010000001_1_370 or BAABZL010000001_1_4025 or BAABZL010000001_1_4303 or BAABZL010000001_1_5797 or BAABZL010000001_1_5799

Genes: BAABZL010000001_1_1626, BAABZL010000001_1_2250, BAABZL010000001_1_370, BAABZL010000001_1_4025, BAABZL010000001_1_4303, BAABZL010000001_1_5797, BAABZL010000001_1_5799, BAABZL010000001_1_1019, BAABZL010000001_1_4448, BAABZL010000001_1_5133, BAABZL010000001_1_689, BAABZL010000001_1_2294, BAABZL010000001_1_2296, BAABZL010000001_1_2327, BAABZL010000001_1_2295

Subsystem: 3-methylbutanol biosynthesis (engineered)